One subsystem of Gut microbiome atlas model msp_0198, a genome-scale metabolic model of Coprobacter secundus == Gabonia massiliensis (metagenomic species pangenome msp_0198): 11 reactions.
The model file names no subsystems; reactions are grouped by the subsystem or pathway that their identifiers have in BiGG, VMH, KEGG or MetaCyc, so a group may be only a fragment of its pathway.

1. Propinol adenylate:CoA ligase (AMP-forming), EC 6.2.1.1, 6.2.1.17
   CoA + Propionyladenylate -> AMP + Propionyl-CoA  (cytosol)

2. acetyl-CoA:phosphate acetyltransferase, EC 2.3.1.8
   Phosphate + H+ + Propionyl-CoA <-> CoA + Propionyl phosphate  (cytosol)

3. ATP:acetate phosphotransferase, EC 2.7.2.1, 2.7.2.15
   ADP + Propionyl phosphate -> ATP + H+ + Propionate  (cytosol)

4. Propanoyl-CoA:(acceptor) 2,3-oxidoreductase, EC 1.3.99.3
   Propionyl-CoA + Electron-transferring flavoprotein <-> Acrylyl-CoA + Reduced electron-transferring flavoprotein  (cytosol)

5. 2-oxobutanoate:ferredoxin 2-oxidoreductase (CoA-propanoylating), EC 1.2.7.1, 1.2.7.2
   CoA + 2-Oxobutyrate + 2 Oxidizedferredoxin <-> CO2 + 2 H+ + Propionyl-CoA + 2 Reducedferredoxin  (cytosol)

6. Glycerone-phosphate phospho-lyase, EC 4.2.3.3
   Glycerone-phosphate -> Phosphate + H+ + 2-Oxopropanal  (cytosol)

7. aldose reductase (methylglyoxal), EC 1.1.1.-
   NADPH + H+ + 2-Oxopropanal -> NADP + Acetol  (cytosol)

8. Propanoate:CoA ligase (AMP-forming), EC 6.2.1.1, 6.2.1.17
   PPi + Propionyladenylate -> ATP + H+ + Propionate  (cytosol)

9. Propane-1,2-diol:NAD+ oxidoreductase, EC 1.1.1.77
   NADH + H+ + L-Lactaldehyde -> NAD + 1,2-Propanediol  (cytosol)

10. Propane-1,3-diol:NAD+ 1-oxidoreductase, EC 1.1.1.202
   NADH + H+ + Propanal -> NAD + Optal  (cytosol)

11. Acetyl-CoA:formate C-acetyltransferase, EC 2.3.1.54
   CoA + 2-Oxobutyrate -> Formate + Propionyl-CoA  (cytosol)

Subsystem: Propanoate metabolism